Transport, Outer Membrane in an organism or community that the file does not name
Subsystem of SRR9205621.asm1 (Gibbons-Lab/2021_microbiome_course_data), a genome-scale metabolic model of an organism or community that the file does not name. It holds 23 reactions and 7 genes.
The model file names no subsystems; reactions are grouped by the subsystem or pathway that their identifiers have in BiGG, VMH, KEGG or MetaCyc, so a group may be only a fragment of its pathway.

1. 1,4-alpha-D-glucan transport via diffusion (extracellular to periplasm) irreversible, EC 2.4.1.161
   1,4-alpha-D-glucan [extracellular space] → 1,4-alpha-D-glucan [periplasm]
   MetaNetX MNXR94694

2. Ampicilin transport  extracellular
   Ampicillin [extracellular space] ⇌ Ampicillin [periplasm]

3. L Carnosine transport via diffusion  extracellular to periplasm
   L-Carnosine [extracellular space] ⇌ L-Carnosine [periplasm]

4. Chloramphenicol transport via TolC system
   Chloramphenicol [periplasm] + H+ [periplasm] → Chloramphenicol [extracellular space] + H+ [cytosol]
   Genes: k141_41_29 or (k141_43_71 and k141_58_47) or (k141_24_119 and k141_43_71 and k141_58_45)
   MetaNetX MNXR96809

5. Deoxyadenosine transport via diffusion (extracellular to periplasm)
   Deoxyadenosine [extracellular space] ⇌ Deoxyadenosine [periplasm]
   MetaNetX MNXR97081

6. Deoxycytidine transport via diffusion (extracellular to periplasm)
   Deoxycytidine [extracellular space] ⇌ Deoxycytidine [periplasm]
   MetaNetX MNXR97208

7. Doxorubicin transport via TolC system
   Doxorubicin [periplasm] + H+ [periplasm] → Doxorubicin [extracellular space] + H+ [cytosol]
   Genes: k141_43_71 and k141_58_47
   MetaNetX MNXR97761

8. Deoxyuridine transport via diffusion (extracellular to periplasm)
   Deoxyuridine [extracellular space] ⇌ Deoxyuridine [periplasm]
   MetaNetX MNXR97819

9. Ferric-dicitrate transport via ton system (extracellular)
   Fe(III)dicitrate [extracellular space] + H+ [periplasm] → Fe(III)dicitrate [periplasm] + H+ [cytosol]
   Genes: k141_49_108
   MetaNetX MNXR99509

10. Fe-enterobactin transport via ton system (extracellular)
   Fe-enterobactin [extracellular space] + H+ [periplasm] → Fe-enterobactin [periplasm] + H+ [cytosol]
   Genes: k141_49_108
   MetaNetX MNXR99549

11. Fusidic acid transport via TolC system
   Fusidic acid [periplasm] + H+ [periplasm] → Fusidic acid [extracellular space] + H+ [cytosol]
   Genes: k141_43_71 and k141_58_47
   MetaNetX MNXR99718

12. Inosine transport via diffusion (extracellular to periplasm)
   Inosine [extracellular space] ⇌ Inosine [periplasm]
   MetaNetX MNXR100849

13. M xylene  outer membrane porin transport
   M-Xylene [extracellular space] ⇌ M-Xylene [periplasm]
   MetaNetX MNXR101794

14. Heme ton dependend transport system  extracellular to periplasm
   H+ [periplasm] + Protoheme [extracellular space] → H+ [cytosol] + Protoheme [periplasm]
   Genes: k141_19_253

15. Pentanoate transport via diffusion (extracellular to periplasm)
   Pentanoate [extracellular space] ⇌ Pentanoate [periplasm]
   MetaNetX MNXR103320

16. P xylene  outer membrane porin transport
   P-methyltoluene [extracellular space] ⇌ P-methyltoluene [periplasm]
   MetaNetX MNXR103388

17. R 3 Hydroxy acid transport diffusion C50  extracellular to periplasm
   3 Hydroxypentanoic acid [periplasm] ⇌ 3 Hydroxypentanoic acid [extracellular space]

18. Salmochelin S4 Fe III transport via ton system extracellular
   H+ [periplasm] + Salmochelin-S4-Fe-III [extracellular space] → H+ [cytosol] + Salmochelin-S4-Fe-III [periplasm]
   Genes: k141_19_253
   MetaNetX MNXR104258

19. Trinitrotoluene transport via diffusion  extracellular to periplasm  irreversible
   2 4 6 Trinitrotoluene [extracellular space] → 2 4 6 Trinitrotoluene [periplasm]

20. Toluene  outer membrane porin transport
   Toluene [extracellular space] ⇌ Toluene [periplasm]
   MetaNetX MNXR104917

21. Tetracycline transport via TolC system
   H+ [periplasm] + Tetracycline [periplasm] → H+ [cytosol] + Tetracycline [extracellular space]
   Genes: k141_41_29 or (k141_43_71 and k141_58_47) or (k141_24_119 and k141_43_71 and k141_58_45)
   MetaNetX MNXR104977

22. Novobiocin transport via diffusion (extracellular to periplasm)
   Novobiocin [extracellular space] ⇌ Novobiocin [periplasm]
   Genes: none (spontaneous)
   Rhea 35175, 35176; MetaNetX MNXR102008

23. Novobiocin transport via TolC system
   H+ [periplasm] + Novobiocin [periplasm] → H+ [cytosol] + Novobiocin [extracellular space]
   Genes: k141_43_71 and k141_58_47
   MetaNetX MNXR102009